filtered-Reactions.tbl (DriesClose/Validation-PaRMMoSaHN): pyrimidine ribonucleosides salvage I
Organism: an organism or community that the file does not name
22 reactions and 2 genes.

1. ATP:cytidine 5'-phosphotransferase, EC 2.7.1.48
   ATP + Cytidine => H+ + ADP + CMP  (cytosol)
   Genes: MAHDIM_09355

2. UTP:cytidine 5'-phosphotransferase, EC 2.7.1.48
   UTP + Cytidine => H+ + UDP + CMP  (cytosol)
   Genes: MAHDIM_09355

3. GTP:cytidine 5'-phosphotransferase, EC 2.7.1.48
   GTP + Cytidine => H+ + GDP + CMP  (cytosol)
   Genes: MAHDIM_09355

4. ITP:cytidine 5'-phosphotransferase, EC 2.7.1.48
   Cytidine + ITP => H+ + CMP + IDP  (cytosol)
   Genes: MAHDIM_09355

5. dATP:cytidine 5'-phosphotransferase, EC 2.7.1.48
   Cytidine + dATP => H+ + CMP + dADP  (cytosol)
   Genes: MAHDIM_09355

6. Cytidine aminohydrolase, EC 3.5.4.5, 3.5.4.14
   H2O + H+ + Cytidine => NH3 + Uridine  (cytosol)
   Genes: MAHDIM_07835

7. ATP:uridine 5'-phosphotransferase, EC 2.7.1.48
   ATP + Uridine => H+ + ADP + UMP  (cytosol)
   Genes: MAHDIM_09355

8. UTP:uridine 5'-phosphotransferase, EC 2.7.1.48
   UTP + Uridine => H+ + UDP + UMP  (cytosol)
   Genes: MAHDIM_09355

9. GTP:uridine 5'-phosphotransferase, EC 2.7.1.48
   GTP + Uridine => H+ + UMP + GDP  (cytosol)
   Genes: MAHDIM_09355

10. ITP:uridine 5'-phosphotransferase, EC 2.7.1.48
   ITP + Uridine => H+ + UMP + IDP  (cytosol)
   Genes: MAHDIM_09355

11. dATP:uridine 5'-phosphotransferase, EC 2.7.1.48
   Uridine + dATP => H+ + UMP + dADP  (cytosol)
   Genes: MAHDIM_09355

12. dGTP:uridine 5'-phosphotransferase, EC 2.7.1.48
   Uridine + dGTP => H+ + UMP + dGDP  (cytosol)
   Genes: MAHDIM_09355

13. dTTP:uridine 5'-phosphotransferase, EC 2.7.1.48
   Uridine + TTP => H+ + UMP + dTDP  (cytosol)
   Genes: MAHDIM_09355

14. dCTP:uridine 5'-phosphotransferase, EC 2.7.1.48
   Uridine + dCTP => H+ + UMP + dCDP  (cytosol)
   Genes: MAHDIM_09355

15. dUTP:uridine 5'-phosphotransferase, EC 2.7.1.48
   Uridine + dUTP => H+ + UMP + dUDP  (cytosol)
   Genes: MAHDIM_09355

16. dGTP:cytidine 5'-phosphotransferase, EC 2.7.1.48
   Cytidine + dGTP => H+ + CMP + dGDP  (cytosol)
   Genes: MAHDIM_09355

17. dTTP:cytidine 5'-phosphotransferase, EC 2.7.1.48
   Cytidine + TTP => H+ + CMP + dTDP  (cytosol)
   Genes: MAHDIM_09355

18. dCTP:cytidine 5'-phosphotransferase, EC 2.7.1.48
   Cytidine + dCTP => H+ + CMP + dCDP  (cytosol)
   Genes: MAHDIM_09355

19. dUTP:cytidine 5'-phosphotransferase, EC 2.7.1.48
   Cytidine + dUTP => H+ + CMP + dUDP  (cytosol)
   Genes: MAHDIM_09355

20. Deoxycytidine aminohydrolase, EC 3.5.4.5, 3.5.4.14
   H2O + H+ + Deoxycytidine => NH3 + Deoxyuridine  (cytosol)
   Genes: MAHDIM_07835

21. 5'-deoxy-5-fluorocytidine aminohydrolase, EC 3.5.4.5, 3.5.4.14
   H2O + H+ + 5'-Deoxy-5-fluorocytidine => NH3 + Doxifluridine  (cytosol)
   Genes: MAHDIM_07835

22. ATP:5-fluorouridine 5'-phosphotransferase, EC 2.7.1.48
   ATP + 5-Fluorouridine => ADP + 5-Fluorouridine monophosphate  (cytosol)
   Genes: MAHDIM_09355